Cofactor Metabolism in an organism that the file does not name
Subsystem of OptFlux repository model iCG230, a genome-scale metabolic model of an organism that the file does not name. It holds 2 reactions and 2 genes.

1. aminomethyltransferase, EC 2.1.2.10
   5-Formyltetrahydrofolate + H+_H <-> H2O_H2O + 5,10-Methenyltetrahydrofolate  (cytosol)
   Genes: BPLAN_447
   Evidence: PMID 19880743

2. _5-formethyltetrahydrofolate cyclo-ligase, EC 6.3.3.2
   5-Formyltetrahydrofolate + ATP_C10H12N5O13P3 -> ADP_C10H12N5O10P2 + 5,10-Methenyltetrahydrofolate + Phosphate_HO4P  (cytosol)
   Genes: BPLAN_505
   Evidence: PMID 19880743

Genes: BPLAN_447, BPLAN_505